Staphylococcus aureus subsp. aureus USA300 SEED model (ModelSEED/ProjectNotebooks): Sucrose utilization
Organism: Staphylococcus aureus subsp. aureus USA300
3 reactions and 2 genes.

- H2O + Melitose ⇌ D-Fructose + Melibiose in the cytosol. Raffinose fructohydrolase (EC 3.2.1.26), encoded by peg.168.
- ATP + D-Fructose ⇌ ADP + D-fructose-6-phosphate in the cytosol. ATP:D-fructose 6-phosphotransferase (EC 2.7.1.1), encoded by peg.2564.
- H2O + 6-Phosphosucrose ⇌ D-glucose-6-phosphate + D-Fructose in the cytosol. Sucrose 6-phosphate fructohydrolase (EC 3.2.1.26), encoded by peg.168.

Genes: peg.168, peg.2564